Sulfur metabolism in Staphylococcus epidermidis NIHLM070
Subsystem of AGORA2 Staphylococcus epidermidis NIHLM070, a genome-scale metabolic model of Staphylococcus epidermidis NIHLM070, version 2.01. It holds 3 reactions and 6 genes.

- 3 H2O + Hydrogen sulfide + 3 NADP+ <=> 5 H+ + 3 NADPH + Sulfite in the cytosol. sulfite reductase (NADPH2) (EC 1.8.2.2), encoded by Staphylococcus_epidermidis_NIHLM070__.RAST.CDS.143 and Staphylococcus_epidermidis_NIHLM070__.RAST.CDS.142.
- H2O + Phosphoadenosine phosphosulfate + Reduced thioredoxin => AMP + 2 H+ + phosphate + Sulfite + Oxidized thioredoxin in the cytosol. AMP,sulfite:thioredoxin-disulfide oxidoreductase(adenosine-5-phosphosulfate-forming) (EC 1.8.4.10), encoded by Staphylococcus_epidermidis_NIHLM070__.RAST.CDS.144 and Staphylococcus_epidermidis_NIHLM070__.RAST.CDS.144.
- H+ + NADPH + Oxidized thioredoxin <=> NADP+ + Reduced thioredoxin in the cytosol. Thioredoxin reductase (EC 1.8.1.9), encoded by Staphylococcus_epidermidis_NIHLM070__.RAST.CDS.2099 or Staphylococcus_epidermidis_NIHLM070__.RAST.CDS.781 or Staphylococcus_epidermidis_NIHLM070__.RAST.CDS.782.

Genes: Staphylococcus_epidermidis_NIHLM070__.RAST.CDS.144, Staphylococcus_epidermidis_NIHLM070__.RAST.CDS.143, Staphylococcus_epidermidis_NIHLM070__.RAST.CDS.142, Staphylococcus_epidermidis_NIHLM070__.RAST.CDS.2099, Staphylococcus_epidermidis_NIHLM070__.RAST.CDS.781, Staphylococcus_epidermidis_NIHLM070__.RAST.CDS.782